Lysine degradation in an organism or community that the file does not name
Subsystem of SRR9275015.asm1 (Gibbons-Lab/2021_microbiome_course_data), a genome-scale metabolic model of an organism or community that the file does not name. It holds 3 reactions.
The model file names no subsystems; reactions are grouped by the subsystem or pathway that their identifiers have in BiGG, VMH, KEGG or MetaCyc, so a group may be only a fragment of its pathway.

reaction | equation | compartment | EC | gene rule | PMID
ALDH_1 | H2O + (S)-Methylmalonate semialdehyde + NAD+ <-> 2 H+ + Methylmalonate + NADH | cytosol | - | - | -
GCDH | Glutaryl-CoA mitochondria <-> Crotonoyl-CoA + CO2 + H+ | cytosol | - | - | -
OGDE1 | 2 Oxoadipate + Lipoamide + H+ -> S-Glutaryldihydrolipoamide + CO2 | cytosol | - | - | -